Pathway: Biosynthesis of cofactors - Geobacillus kaustophilus (part 2 of 2)
KEGG pathway gka01240
Organism: Geobacillus kaustophilus (Prokaryotes > Bacteria > Bacilli > Geobacillus)
Derived from the reference map by orthology, which does not show that the pathway is active here.

[Cobalamin biosynthesis, anaerobic, uroporphyrinogen III => sirohydrochlorin => cobyrinate a,c-diamide (module M00924, partly present)]
(7) Cobalt-precorrin 5A => Cobalt-precorrin 5B. Cobalt-precorrin 5A + H2O <=> Cobalt-precorrin 5B + Acetaldehyde (R07772, EC 3.7.1.12). Catalysed by cobalt-precorrin 5A hydrolase: GK1797.
(8) Cobalt-precorrin 5B => Cobalt-precorrin 6. Cobalt-precorrin 5B + S-Adenosyl-L-methionine <=> Cobalt-precorrin 6 + S-Adenosyl-L-homocysteine (R07773, EC 2.1.1.195). Catalysed by cobalt-precorrin-5B (C1)-methyltransferase: GK1801.
(9) Cobalt-precorrin 6 => Cobalt-dihydro-precorrin 6. Cobalt-precorrin 6 + NADH + H+ <=> Cobalt-dihydro-precorrin 6 + NAD+ (R05812, EC 1.3.1.106). Catalysed by precorrin-6A/cobalt-precorrin-6A reductase: GK1803.
(10) Cobalt-dihydro-precorrin 6 => Cobalt-precorrin 7. Cobalt-dihydro-precorrin 6 + S-Adenosyl-L-methionine <=> Cobalt-precorrin 7 + S-Adenosyl-L-homocysteine + CO2 (R07774, EC 2.1.1.196). Catalysed by precorrin-6B C5,15-methyltransferase / cobalt-precorrin-6B C5,C15-methyltransferase: GK1800.
(11) Cobalt-precorrin 7 => Cobalt-precorrin 8. Cobalt-precorrin 7 + S-Adenosyl-L-methionine <=> Cobalt-precorrin 8 + S-Adenosyl-L-homocysteine (R07775, EC 2.1.1.289). Catalysed by precorrin-6B C5,15-methyltransferase / cobalt-precorrin-6B C5,C15-methyltransferase: GK1800.
(12) Cobalt-precorrin 8 <=> Cobyrinate (R05814, EC 5.4.99.60). Catalysed by precorrin-8X/cobalt-precorrin-8 methylmutase: GK1802.
(13) Cobyrinate => Cob(II)yrinate a,c diamide. Cobyrinate + 2 L-Glutamine + 2 ATP + 2 H2O <=> Cob(II)yrinate a,c diamide + 2 L-Glutamate + 2 ADP + 2 Orthophosphate (R05815, EC 6.3.5.11). Catalysed by cobyrinic acid a,c-diamide synthase: GK1796.

[Heme biosynthesis, plants and bacteria, glutamate => heme (module M00121, partly present)]
(1) L-Glutamate => L-Glutamyl-tRNA(Glu). tRNA(Glu) + L-Glutamate + ATP <=> L-Glutamyl-tRNA(Glu) + Diphosphate + AMP (R05578, EC 6.1.1.24). Catalysed by nondiscriminating glutamyl-tRNA synthetase: GK0083.
(2) L-Glutamyl-tRNA(Glu) => (S)-4-Amino-5-oxopentanoate. Reaction R04109 (GK2647), as in step 1 of module M00926.
(3) (S)-4-Amino-5-oxopentanoate => 5-Aminolevulinate. Reaction R02272 (GK0471, GK2642), as in step 2 of module M00926.
(4) 5-Aminolevulinate => Porphobilinogen. Reaction R00036 (GK2643), as in step 3 of module M00926.
(5) Porphobilinogen => Hydroxymethylbilane. Reaction R00084 (GK2645), as in step 4 of module M00926.
(6) Hydroxymethylbilane => Uroporphyrinogen III. Reaction R03165 (GK1829, GK2644), as in step 5 of module M00926.
(7) Uroporphyrinogen III => Coproporphyrinogen III. Reaction R03197 (GK0661), as in step 6 of module M00926.
(8) Coproporphyrinogen III => Protoporphyrinogen IX. Coproporphyrinogen III + 2 S-Adenosyl-L-methionine <=> Protoporphyrinogen IX + 2 CO2 + 2 L-Methionine + 2 5'-Deoxyadenosine (R06895, EC 1.3.98.3). Catalysed by oxygen-independent coproporphyrinogen III oxidase: GK0642, GK2507.
(9) Protoporphyrinogen IX => Protoporphyrin. Protoporphyrinogen IX + 3 Oxygen <=> Protoporphyrin + 3 Hydrogen peroxide (R03222, EC 1.3.3.4). Catalysed by protoporphyrinogen/coproporphyrinogen III oxidase: GK0663.
(10) Protoporphyrin => Heme. Protoporphyrin + Fe2+ <=> Heme + 2 H+ (R00310, EC 4.98.1.1). Catalysed by protoporphyrin/coproporphyrin ferrochelatase: GK0662.

[Pimeloyl-ACP biosynthesis, BioC-BioH pathway, malonyl-ACP => pimeloyl-ACP (module M00572, partly present)]
(1) Malonyl-[acyl-carrier protein] => Malonyl-[acp] methyl ester. Reaction R09543. No gene is listed for this step.
(2) Malonyl-[acp] methyl ester => 3-Ketoglutaryl-[acp] methyl ester. Malonyl-[acp] methyl ester + Malonyl-[acyl-carrier protein] <=> 3-Ketoglutaryl-[acp] methyl ester + CO2 + Acyl-carrier protein (R10115, EC 2.3.1.179). Catalysed by 3-oxoacyl-[acyl-carrier-protein] synthase II: GK0805.
(3) 3-Ketoglutaryl-[acp] methyl ester => 3-Hydroxyglutaryl-[acp] methyl ester. 3-Ketoglutaryl-[acp] methyl ester + NADPH + H+ <=> 3-Hydroxyglutaryl-[acp] methyl ester + NADP+ (R10116, EC 1.1.1.100). Catalysed by 3-oxoacyl-[acyl-carrier protein] reductase: GK1026, GK1190, GK1289, GK1471, GK1655, GK2753, GK2778.
(4) 3-Hydroxyglutaryl-[acp] methyl ester => Enoylglutaryl-[acp] methyl ester. 3-Hydroxyglutaryl-[acp] methyl ester <=> Enoylglutaryl-[acp] methyl ester + H2O (R10117, EC 4.2.1.59). Catalysed by 3-hydroxyacyl-[acyl-carrier-protein] dehydratase: GK3329.
(5) Enoylglutaryl-[acp] methyl ester => Glutaryl-[acp] methyl ester. Enoylglutaryl-[acp] methyl ester + NADPH + H+ <=> Glutaryl-[acp] methyl ester + NADP+ (R10118, EC 1.3.1.10). Catalysed by enoyl-[acyl-carrier protein] reductase I: GK0834.
(6) Glutaryl-[acp] methyl ester => 3-Ketopimeloyl-[acp] methyl ester. Glutaryl-[acp] methyl ester + Malonyl-[acyl-carrier protein] <=> 3-Ketopimeloyl-[acp] methyl ester + CO2 + Acyl-carrier protein (R10119, EC 2.3.1.179). Catalysed by 3-oxoacyl-[acyl-carrier-protein] synthase II: GK0805.
(7) 3-Ketopimeloyl-[acp] methyl ester => 3-Hydroxypimeloyl-[acp] methyl ester. 3-Ketopimeloyl-[acp] methyl ester + NADPH + H+ <=> 3-Hydroxypimeloyl-[acp] methyl ester + NADP+ (R10120, EC 1.1.1.100). Catalysed by 3-oxoacyl-[acyl-carrier protein] reductase: GK1026, GK1190, GK1289, GK1471, GK1655, GK2753, GK2778.
(8) 3-Hydroxypimeloyl-[acp] methyl ester => Enoylpimeloyl-[acp] methyl ester. 3-Hydroxypimeloyl-[acp] methyl ester <=> Enoylpimeloyl-[acp] methyl ester + H2O (R10121, EC 4.2.1.59). Catalysed by 3-hydroxyacyl-[acyl-carrier-protein] dehydratase: GK3329.
(9) Enoylpimeloyl-[acp] methyl ester => Pimeloyl-[acyl-carrier protein] methyl ester. Enoylpimeloyl-[acp] methyl ester + NADPH + H+ <=> Pimeloyl-[acyl-carrier protein] methyl ester + NADP+ (R10122, EC 1.3.1.10). Catalysed by enoyl-[acyl-carrier protein] reductase I: GK0834.
(10) Pimeloyl-[acyl-carrier protein] methyl ester => Pimeloyl-[acyl-carrier protein]. Pimeloyl-[acyl-carrier protein] methyl ester + H2O <=> Pimeloyl-[acyl-carrier protein] + Methanol (R09725, EC 3.1.1.85). Catalysed by pimeloyl-[acyl-carrier protein] methyl ester esterase: GK3098.

[Thiamine biosynthesis, prokaryotes, AIR (+ DXP/glycine) => TMP/TPP (module M00895, partly present)]
(1) Sulfur-carrier protein => Adenylyl-[sulfur-carrier protein]. Sulfur-carrier protein + ATP <=> Adenylyl-[sulfur-carrier protein] + Diphosphate (R07459, EC 2.7.7.73). Catalysed by sulfur carrier protein ThiS adenylyltransferase: GK0626.
(2) Adenylyl-[sulfur-carrier protein] => Thiocarboxy-[sulfur-carrier protein]. [Enzyme]-S-sulfanylcysteine + Adenylyl-[sulfur-carrier protein] + Reduced acceptor <=> AMP + Thiocarboxy-[sulfur-carrier protein] + [Enzyme]-cysteine + Acceptor (R07461, EC 2.8.1.4). Catalysed by tRNA uracil 4-sulfurtransferase: GK2795.
(3) New starting compound: Glycine => Iminoglycine. Glycine + Oxygen <=> Iminoglycine + Hydrogen peroxide (R07463, EC 1.4.3.19). Catalysed by glycine oxidase: GK0623.
(4) 1-Deoxy-D-xylulose 5-phosphate + Iminoglycine + Thiocarboxy-[sulfur-carrier protein] => 2-[(2R,5Z)-2-Carboxy-4-methylthiazol-5(2H)-ylidene]ethyl phosphate. 1-Deoxy-D-xylulose 5-phosphate + Iminoglycine + Thiocarboxy-[sulfur-carrier protein] <=> 2-[(2R,5Z)-2-Carboxy-4-methylthiazol-5(2H)-ylidene]ethyl phosphate + Sulfur-carrier protein + 2 H2O (R10247, EC 2.8.1.10). Catalysed by thiazole synthase: GK0625.
(5) 2-[(2R,5Z)-2-Carboxy-4-methylthiazol-5(2H)-ylidene]ethyl phosphate <=> 2-(2-Carboxy-4-methylthiazol-5-yl)ethyl phosphate (R09977, EC 5.3.99.10). Catalysed by thiazole tautomerase (transcriptional regulator TenI): GK0622.
(6) New starting compound: Aminoimidazole ribotide => 4-Amino-2-methyl-5-(phosphooxymethyl)pyrimidine. Aminoimidazole ribotide + S-Adenosyl-L-methionine <=> 4-Amino-2-methyl-5-(phosphooxymethyl)pyrimidine + 5'-Deoxyadenosine + L-Methionine + Formate + CO (R03472, EC 4.1.99.17). Catalysed by phosphomethylpyrimidine synthase: GK0370.
(7) 4-Amino-2-methyl-5-(phosphooxymethyl)pyrimidine => 4-Amino-5-hydroxymethyl-2-methylpyrimidine diphosphate. ATP + 4-Amino-2-methyl-5-(phosphooxymethyl)pyrimidine <=> ADP + 4-Amino-5-hydroxymethyl-2-methylpyrimidine diphosphate (R04509, EC 2.7.4.7). Catalysed by hydroxymethylpyrimidine/phosphomethylpyrimidine kinase: GK1510.
(8) 4-Amino-5-hydroxymethyl-2-methylpyrimidine diphosphate + 2-(2-Carboxy-4-methylthiazol-5-yl)ethyl phosphate => Thiamin monophosphate. 4-Amino-5-hydroxymethyl-2-methylpyrimidine diphosphate + 2-(2-Carboxy-4-methylthiazol-5-yl)ethyl phosphate <=> Thiamin monophosphate + Diphosphate + CO2 (R10712, EC 2.5.1.3). Catalysed by thiamine-phosphate pyrophosphorylase: thiC (GK1511).
(9) Thiamin monophosphate => Thiamin diphosphate. Reaction R00617. No gene is listed for this step.

[Cobalamin biosynthesis, aerobic, uroporphyrinogen III => precorrin 2 => cobyrinate a,c-diamide (module M00925, partly present)]
(1) Uroporphyrinogen III => Precorrin 2. Reaction R03194 (GK0413, GK1792), as in step 6 of module M00846.
(2) Precorrin 2 => Precorrin 3A. S-Adenosyl-L-methionine + Precorrin 2 <=> S-Adenosyl-L-homocysteine + Precorrin 3A + H+ (R03948, EC 2.1.1.130). Catalysed by precorrin-2/cobalt-factor-2 C20-methyltransferase: GK1799.
(3) Precorrin 3A => Precorrin 3B. Reaction R05217. No gene is listed for this step.
(4) Precorrin 3B => Precorrin 4. Reaction R05180. No gene is listed for this step.
(5) Precorrin 4 => Precorrin 5. S-Adenosyl-L-methionine + Precorrin 4 <=> S-Adenosyl-L-homocysteine + Precorrin 5 (R05181, EC 2.1.1.133). Catalysed by precorrin-4/cobalt-precorrin-4 C11-methyltransferase: GK1798.
(6) Precorrin 5 => Precorrin 6X. Reaction R05219. No gene is listed for this step.
(7) Precorrin 6X => Precorrin 6Y. Precorrin 6Y + NADP+ <=> Precorrin 6X + NADPH + H+ (R05150, EC 1.3.1.54). Catalysed by precorrin-6A/cobalt-precorrin-6A reductase: GK1803.
(8) Precorrin 6Y => Precorrin 8X. 2 S-Adenosyl-L-methionine + Precorrin 6Y <=> 2 S-Adenosyl-L-homocysteine + Precorrin 8X + CO2 (R05149, EC 2.1.1.132). Catalysed by precorrin-6B C5,15-methyltransferase / cobalt-precorrin-6B C5,C15-methyltransferase: GK1800.
(9) Precorrin 8X <=> Hydrogenobyrinate (R05177, EC 5.4.99.61). Catalysed by precorrin-8X/cobalt-precorrin-8 methylmutase: GK1802.
(10) Hydrogenobyrinate => Hydrogenobyrinate a,c diamide. Hydrogenobyrinate + 2 L-Glutamine + 2 ATP + 2 H2O <=> Hydrogenobyrinate a,c diamide + 2 Orthophosphate + 2 L-Glutamate + 2 ADP (R05224, EC 6.3.5.9). Catalysed by cobyrinic acid a,c-diamide synthase: GK1796.
(11) Hydrogenobyrinate a,c diamide => Cob(II)yrinate a,c diamide. Reaction R05227. No gene is listed for this step.

[De novo pyrimidine biosynthesis, glutamine (+ PRPP) => UMP (module M00051, partly present)]
(1) L-Glutamine => Carbamoyl phosphate. 2 ATP + L-Glutamine + HCO3- + H2O <=> 2 ADP + Orthophosphate + L-Glutamate + Carbamoyl phosphate (R00575, EC 6.3.5.5). Catalysed by carbamoyl-phosphate synthase large subunit: GK0795, GK1152; carbamoyl-phosphate synthase small subunit: GK0794, GK1151.
(2) Carbamoyl phosphate => N-Carbamoyl-L-aspartate. Carbamoyl phosphate + L-Aspartate <=> Orthophosphate + N-Carbamoyl-L-aspartate (R01397, EC 2.1.3.2). Catalysed by aspartate carbamoyltransferase catalytic subunit: pyrB (GK1149).
(3) N-Carbamoyl-L-aspartate => (S)-Dihydroorotate. (S)-Dihydroorotate + H2O <=> N-Carbamoyl-L-aspartate (R01993, EC 3.5.2.3). Catalysed by dihydroorotase: pyrC (GK1150).
(4) (S)-Dihydroorotate => Orotate. (S)-Dihydroorotate + NAD+ <=> Orotate + H+ + NADH (R01869, EC 1.3.1.14). Catalysed by dihydroorotate dehydrogenase electron transfer subunit: pyrK (GK1153); dihydroorotate dehydrogenase (NAD+) catalytic subunit: pyrD (GK1154).
(5) Orotate + 5-Phospho-alpha-D-ribose 1-diphosphate => Orotidine 5'-phosphate. Orotidine 5'-phosphate + Diphosphate <=> Orotate + 5-Phospho-alpha-D-ribose 1-diphosphate (R01870, EC 2.4.2.10). Catalysed by orotate phosphoribosyltransferase: GK1157.
(6) Orotidine 5'-phosphate => UMP. Orotidine 5'-phosphate <=> UMP + CO2 (R00965, EC 4.1.1.23). Catalysed by orotidine-5'-phosphate decarboxylase: GK1155.

[C1-unit interconversion, prokaryotes (module M00140, partly present)]
(1) Tetrahydrofolate => 5,10-Methylenetetrahydrofolate. 5,10-Methylenetetrahydrofolate + Glycine + H2O <=> Tetrahydrofolate + L-Serine (R00945, EC 2.1.2.1). Catalysed by glycine hydroxymethyltransferase: GK3369.
(2) 5,10-Methylenetetrahydrofolate <=> 5,10-Methenyltetrahydrofolate. 5,10-Methylenetetrahydrofolate + NADP+ <=> 5,10-Methenyltetrahydrofolate + NADPH (R01220, EC 1.5.1.5). Catalysed by methylenetetrahydrofolate dehydrogenase (NADP+) / methenyltetrahydrofolate cyclohydrolase: GK2396.
(3) 5,10-Methenyltetrahydrofolate <=> 10-Formyltetrahydrofolate. 5,10-Methenyltetrahydrofolate + H2O <=> 10-Formyltetrahydrofolate + H+ (R01655, EC 3.5.4.9). Catalysed by methylenetetrahydrofolate dehydrogenase (NADP+) / methenyltetrahydrofolate cyclohydrolase: GK2396.
(4) 10-Formyltetrahydrofolate => Tetrahydrofolate. Reaction R00943. No gene is listed for this step.

[Further reactions]
  4-Hydroxy-3-polyprenylbenzoate => 2-Polyprenylphenol. 2-Polyprenylphenol + CO2 <=> 4-Hydroxy-3-polyprenylbenzoate (R04985, EC 4.1.1.98). Catalysed by flavin prenyltransferase: GKP34.
  2-Methoxy-6-all-trans-polyprenyl-1,4-benzoquinol => 5-Methoxy-2-methyl-3-(all-trans-polyprenyl)benzene-1,4-diol. S-Adenosyl-L-methionine + 2-Methoxy-6-all-trans-polyprenyl-1,4-benzoquinol <=> S-Adenosyl-L-homocysteine + 5-Methoxy-2-methyl-3-(all-trans-polyprenyl)benzene-1,4-diol (R09737, EC 2.1.1.201). Catalysed by demethylmenaquinone methyltransferase / 2-methoxy-6-polyprenyl-1,4-benzoquinol methylase: gerCB.
  L-Formylkynurenine => L-Kynurenine. L-Formylkynurenine + H2O <=> Formate + L-Kynurenine (R01959, EC 3.5.1.9). Catalysed by arylformamidase: GK2335.
  D-Fructose 6-phosphate => D-Mannose 6-phosphate. D-Mannose 6-phosphate <=> D-Fructose 6-phosphate (R00772, EC 5.3.1.8). Catalysed by mannose-6-phosphate isomerase: GK3464.
  D-Mannose 1-phosphate => GDP-mannose. GTP + D-Mannose 1-phosphate <=> Diphosphate + GDP-mannose (R00885, EC 2.7.7.13). Catalysed by mannose-1-phosphate guanylyltransferase: GK0360.
  D-Glucose 1-phosphate => UDP-glucose. UTP + D-Glucose 1-phosphate <=> Diphosphate + UDP-glucose (R00289, EC 2.7.7.9). Catalysed by UTP--glucose-1-phosphate uridylyltransferase: GK3269, GK3320.
  UDP-glucose => UDP-glucuronate. UDP-glucose + H2O + 2 NAD+ <=> UDP-glucuronate + 2 NADH + 2 H+ (R00286, EC 1.1.1.22). Catalysed by UDPglucose 6-dehydrogenase: GK0840, GK3254.
  2-Oxo-3-hydroxy-4-phosphobutanoate <=> O-Phospho-4-hydroxy-L-threonine. O-Phospho-4-hydroxy-L-threonine + 2-Oxoglutarate <=> 2-Oxo-3-hydroxy-4-phosphobutanoate + L-Glutamate (R05085, EC 2.6.1.52). Catalysed by phosphoserine aminotransferase: GK0649.
  Thiamin monophosphate => Thiamine. Thiamin monophosphate + H2O <=> Thiamine + Orthophosphate (R02135, EC 3.1.3.1). Catalysed by alkaline phosphatase: GK2701.
  Thiamine => Thiamin diphosphate. ATP + Thiamine <=> AMP + Thiamin diphosphate (R00619, EC 2.7.6.2). Catalysed by thiamine pyrophosphokinase: GK1179.
  (2R)-O-Phospho-3-sulfolactate => (2R)-3-Sulfolactate. (2R)-O-Phospho-3-sulfolactate + H2O <=> (2R)-3-Sulfolactate + Orthophosphate (R05789, EC 3.1.3.71). Catalysed by 2-phosphosulfolactate phosphatase: GK1033.
  3-Aminopropanal => beta-Alanine. 3-Aminopropanal + NAD+ + H2O <=> beta-Alanine + NADH + H+ (R00904, EC 1.2.1.3). Catalysed by aldehyde dehydrogenase (NAD+): GK0199, GK2037.
  8-Amino-7-(carboxyamino)nonanoate => Dethiobiotin. 8-Amino-7-(carboxyamino)nonanoate + ATP <=> Dethiobiotin + ADP + Orthophosphate (R12934, EC 6.3.3.3). Catalysed by dethiobiotin synthetase: GK3017.
  [Lipoyl-carrier protein E2]-N6-octanoyl-L-lysine => Enzyme N6-(dihydrolipoyl)lysine. [Lipoyl-carrier protein E2]-N6-octanoyl-L-lysine + [Fe-S] cluster scaffold protein carrying a [4Fe-4S]2+ cluster + 2 S-Adenosyl-L-methionine + 2 Reduced [2Fe-2S] ferredoxin + 8 H+ <=> Enzyme N6-(dihydrolipoyl)lysine + [Fe-S] cluster scaffold protein + 2 Hydrogen sulfide + 4 Fe2+ + 2 L-Methionine + 2 5'-Deoxyadenosine + 2 Oxidized [2Fe-2S] ferredoxin (R12423, EC 2.8.1.8). Catalysed by lipoyl synthase: GK2974.
  Fe-coproporphyrin III => Heme. Fe-coproporphyrin III + 2 S-Adenosyl-L-methionine <=> Heme + 2 CO2 + 2 5'-Deoxyadenosine + 2 L-Methionine (R12002, EC 1.3.98.6). Catalysed by AdoMet-dependent heme synthase: GK0765.
  D-Ribose 5-phosphate + D-Glyceraldehyde 3-phosphate + L-Glutamine => Pyridoxal phosphate. D-Ribose 5-phosphate + D-Glyceraldehyde 3-phosphate + L-Glutamine <=> Pyridoxal phosphate + L-Glutamate + 3 H2O + Orthophosphate (R10089, EC 4.3.3.6). Catalysed by pyridoxal 5'-phosphate synthase pdxS subunit: GK0011; pyridoxal 5'-phosphate synthase pdxT subunit: GK0012.
  4-Amino-4-deoxychorismate => 4-Aminobenzoate. 4-Amino-4-deoxychorismate <=> 4-Aminobenzoate + Pyruvate (R05553, EC 4.1.3.38). Catalysed by 4-amino-4-deoxychorismate lyase: GK0068.
  Phylloquinone => Phylloquinol. Phylloquinone + NADH + H+ <=> Phylloquinol + NAD+ (R03816, EC 1.6.5.2). Catalysed by NAD(P)H dehydrogenase (quinone): GK0355.
  Heme => Heme O. Heme + H2O + trans,trans-Farnesyl diphosphate <=> Heme O + Diphosphate (R07411, EC 2.5.1.141). Catalysed by heme o synthase: ctaB (GK1081).
  Heme O => Heme A. Heme O + H2O + 2 Acceptor <=> Heme A + 2 Reduced acceptor (R07412, EC 1.17.99.9). Catalysed by heme a synthase: ctaA (GK1080), GK1669.
  GTP => 7,8-Dihydroneopterin 3'-triphosphate. GTP + H2O <=> 7,8-Dihydroneopterin 3'-triphosphate + Formate (R00424, EC 3.5.4.16). Catalysed by GTP cyclohydrolase IA: mtrA.
  7,8-Dihydroneopterin 3'-triphosphate => 6-Pyruvoyltetrahydropterin. 7,8-Dihydroneopterin 3'-triphosphate <=> 6-Pyruvoyltetrahydropterin + Triphosphate (R04286, EC 4.2.3.12). Catalysed by 6-pyruvoyltetrahydropterin/6-carboxytetrahydropterin synthase: GK0976, GK1470.
  4-Methyl-5-(2-phosphooxyethyl)thiazole + 4-Amino-5-hydroxymethyl-2-methylpyrimidine diphosphate => Thiamin monophosphate. 4-Amino-5-hydroxymethyl-2-methylpyrimidine diphosphate + 4-Methyl-5-(2-phosphooxyethyl)thiazole <=> Diphosphate + Thiamin monophosphate (R03223, EC 2.5.1.3). Catalysed by thiamine-phosphate pyrophosphorylase: thiC.
  Menaquinone => Menaquinol. Menaquinone + H+ + NADH <=> Menaquinol + NAD+ (R02964, EC 1.6.5.2). Catalysed by NAD(P)H dehydrogenase (quinone): GK0355.
  NAD+ => NADP+. ATP + NAD+ <=> ADP + NADP+ (R00104, EC 2.7.1.23). Catalysed by NAD+ kinase: GK0830, GK2792.
  Dihydrofolate <=> Folate. Dihydrofolate + NAD+ <=> Folate + NADH + H+ (R02235, EC 1.5.1.3). Catalysed by dihydrofolate reductase: GK1775.
  Folate => Tetrahydrofolate. Tetrahydrofolate + 2 NAD+ <=> Folate + 2 NADH + 2 H+ (R00937, EC 1.5.1.3). Catalysed by dihydrofolate reductase: GK1775.
  Tetrahydrofolate <=> THF-L-glutamate. ATP + Tetrahydrofolate + L-Glutamate <=> ADP + Orthophosphate + THF-L-glutamate (R00942, EC 6.3.2.17). Catalysed by dihydrofolate synthase / folylpolyglutamate synthase: GK2637.
  Folate => Tetrahydrofolate. Tetrahydrofolate + 2 NADP+ <=> Folate + 2 NADPH + 2 H+ (R00940, EC 1.5.1.3). Catalysed by dihydrofolate reductase: GK1775.
  Dihydrofolate <=> Folate. Dihydrofolate + NADP+ <=> Folate + NADPH + H+ (R02236, EC 1.5.1.3). Catalysed by dihydrofolate reductase: GK1775.
  UDP-glucuronate <=> UDP-D-galacturonate (R01385, EC 5.1.3.6). Catalysed by UDP-glucuronate 4-epimerase: GK2682.
  Thiamine => 5-(2-Hydroxyethyl)-4-methylthiazole + 4-Amino-5-hydroxymethyl-2-methylpyrimidine. Thiamine + H2O <=> 4-Amino-5-hydroxymethyl-2-methylpyrimidine + 5-(2-Hydroxyethyl)-4-methylthiazole + H+ (R02133, EC 3.5.99.2). Catalysed by thiaminase (transcriptional activator TenA): GK0618.
  4-Amino-5-hydroxymethyl-2-methylpyrimidine => 4-Amino-2-methyl-5-(phosphooxymethyl)pyrimidine. ATP + 4-Amino-5-hydroxymethyl-2-methylpyrimidine <=> ADP + 4-Amino-2-methyl-5-(phosphooxymethyl)pyrimidine (R03471, EC 2.7.1.49). Catalysed by hydroxymethylpyrimidine/phosphomethylpyrimidine kinase: GK1510.
  5-(2-Hydroxyethyl)-4-methylthiazole => 4-Methyl-5-(2-phosphooxyethyl)thiazole. ATP + 5-(2-Hydroxyethyl)-4-methylthiazole <=> ADP + 4-Methyl-5-(2-phosphooxyethyl)thiazole (R04448, EC 2.7.1.50). Catalysed by hydroxyethylthiazole kinase: thiK (GK1509).
  Enzyme N6-(dihydrolipoyl)lysine <=> Enzyme N6-(lipoyl)lysine. Enzyme N6-(dihydrolipoyl)lysine + NAD+ <=> Enzyme N6-(lipoyl)lysine + NADH + H+ (R07618, EC 1.8.1.4). Catalysed by dihydrolipoyl dehydrogenase: GK1061, GK2379.
  Pyridoxal <=> Pyridoxal phosphate. ATP + Pyridoxal <=> ADP + Pyridoxal phosphate (R00174, EC 2.7.1.35). Catalysed by pyridoxine kinase: GK3450.
  L-Methionine => S-Adenosyl-L-methionine. Orthophosphate + Diphosphate + S-Adenosyl-L-methionine <=> ATP + L-Methionine + H2O (R00177, EC 2.5.1.6). Catalysed by S-adenosylmethionine synthetase: GK2849.
  Nicotinate => Nicotinate D-ribonucleotide. Nicotinate D-ribonucleotide + Diphosphate + ADP + Orthophosphate <=> Nicotinate + 5-Phospho-alpha-D-ribose 1-diphosphate + ATP + H2O + H+ (R01724, EC 6.3.4.21). Catalysed by nicotinate phosphoribosyltransferase: GK1819.
  Cob(I)alamin => Cobamide coenzyme. ATP + Cob(I)alamin <=> Triphosphate + Cobamide coenzyme (R01492, EC 2.5.1.17). Catalysed by cob(I)alamin adenosyltransferase: GK2257; cob(I)alamin adenosyltransferase: GK1791.
  Pyridoxine <=> Pyridoxine phosphate. ATP + Pyridoxine <=> ADP + Pyridoxine phosphate (R01909, EC 2.7.1.35). Catalysed by pyridoxine kinase: GK3450.
  L-Cysteine => [Enzyme]-S-sulfanylcysteine. [Enzyme]-cysteine + L-Cysteine <=> [Enzyme]-S-sulfanylcysteine + L-Alanine (R07460, EC 2.8.1.7). Catalysed by cysteine desulfurase: GK2564, GK2602, GK2796.
  7,8-Dihydrobiopterin => Tetrahydrobiopterin. Tetrahydrobiopterin + NADP+ <=> 7,8-Dihydrobiopterin + NADPH + H+ (R11765, EC 1.5.1.3). Catalysed by dihydrofolate reductase: GK1775.
  THF-polyglutamate <=> THF-polyglutamate. ATP + THF-polyglutamate(n) + L-Glutamate <=> ADP + Orthophosphate + THF-polyglutamate(n+1) (R04241, EC 6.3.2.17). Catalysed by dihydrofolate synthase / folylpolyglutamate synthase: GK2637.

[Modules complete in this genome]
  Riboflavin biosynthesis, plants and bacteria, GTP => riboflavin/FMN/FAD (M00125)
  Tetrahydrofolate biosynthesis, GTP => THF (M00126)
  Adenine ribonucleotide biosynthesis, IMP => ADP,ATP (M00049)
  Pyrimidine ribonucleotide biosynthesis, UMP => UDP/UTP,CDP/CTP (M00052)
  NAD biosynthesis, aspartate => quinolinate => NAD (M00115)
  Menaquinone biosynthesis, chorismate (+ polyprenyl-PP) => menaquinol (M00116)
  Pantothenate biosynthesis, valine/L-aspartate => pantothenate (M00119)
  Coenzyme A biosynthesis, pantothenate => CoA (M00120)
  Cobalamin biosynthesis, cobyrinate a,c-diamide => cobalamin (M00122)
  Biotin biosynthesis, pimeloyl-ACP/CoA => biotin (M00123)
  Siroheme biosynthesis, glutamyl-tRNA => siroheme (M00846)
  Lipoic acid biosynthesis, animals and bacteria, octanoyl-ACP => dihydrolipoyl-H => dihydrolipoyl-E2 (M00883)
  Molybdenum cofactor biosynthesis, GTP => molybdenum cofactor (M00880)
  Heme biosynthesis, bacteria, glutamyl-tRNA => coproporphyrin III => heme (M00926)
  Pyridoxal phosphate biosynthesis, R5P + glyceraldehyde-3P + glutamine => pyridoxal-P (M00916)
